# Microbial metabolism in diverse environments - Fulvivirga maritima (part 2 of 2)
KEGG pathway fmm01120
Organism: Fulvivirga maritima (Prokaryotes > Bacteria > Bacteroidota > Fulvivirga)
Genes are placed on KEGG's reference pathway by orthology. The organism may not use every step.

Further reactions:
L-Ribulose 5-phosphate <=> D-Xylulose 5-phosphate (R05850, EC 5.1.3.4). Catalysed by L-ribulose-5-phosphate 4-epimerase: LVD15_01465.
Oxaloacetate <=> Phosphoenolpyruvate. ATP + Oxaloacetate <=> ADP + Phosphoenolpyruvate + CO2 (R00341, EC 4.1.1.49). Catalysed by phosphoenolpyruvate carboxykinase (ATP): pckA (LVD15_18155).
(S)-Malate <=> Pyruvate + CO2. (S)-Malate + NADP+ <=> Pyruvate + CO2 + NADPH + H+ (R00216, EC 1.1.1.40). Catalysed by malate dehydrogenase (oxaloacetate-decarboxylating)(NADP+): LVD15_04795.
Benzyl alcohol <=> Benzaldehyde. Benzyl alcohol + NAD+ <=> Benzaldehyde + NADH + H+ (R01763, EC 1.1.1.90). Catalysed by aryl-alcohol dehydrogenase: LVD15_21620.
(Z)-But-2-ene-1,2,3-tricarboxylate <=> (2S,3R)-3-Hydroxybutane-1,2,3-tricarboxylate. (2S,3R)-3-Hydroxybutane-1,2,3-tricarboxylate <=> (Z)-But-2-ene-1,2,3-tricarboxylate + H2O (R04425, EC 4.2.1.99). Catalysed by aconitate hydratase A / 2-methylisocitrate dehydratase: LVD15_25305.
Glycolate <=> Glyoxylate. Glycolate + NAD+ <=> Glyoxylate + NADH + H+ (R00717, EC 1.1.1.26, 1.1.1.29). Catalysed by glyoxylate reductase: LVD15_21095; glycerate dehydrogenase: LVD15_07530.
Fumarate + Acetoacetate <=> 4-Fumarylacetoacetate. Acetoacetate + Fumarate <=> 4-Fumarylacetoacetate + H2O (R01364, EC 3.7.1.2). Catalysed by fumarylacetoacetase: fahA (LVD15_02110).
Pyruvate <=> Phosphoenolpyruvate. ATP + Pyruvate <=> ADP + Phosphoenolpyruvate (R00200, EC 2.7.1.40). Catalysed by pyruvate kinase: LVD15_07605, pyk (LVD15_13725).
Pyruvate <=> Acetyl-CoA. Pyruvate + CoA + NAD+ <=> Acetyl-CoA + CO2 + NADH + H+ (R00209, EC 1.2.1.104). Catalysed by pyruvate dehydrogenase E1 component subunit alpha: pdhA (LVD15_04940); pyruvate dehydrogenase E1 component subunit beta: LVD15_25235; pyruvate dehydrogenase E1 component: LVD15_20930; dihydrolipoyl dehydrogenase: lpdA (LVD15_06050), lpdA (LVD15_09050), LVD15_25775; pyruvate dehydrogenase E2 component (dihydrolipoyllysine-residue acetyltransferase): LVD15_17805, LVD15_20925.
Succinate semialdehyde <=> Succinate. Succinate semialdehyde + NAD+ + H2O <=> Succinate + NADH + H+ (R00713, EC 1.2.1.16). Catalysed by succinate-semialdehyde dehydrogenase / glutarate-semialdehyde dehydrogenase: LVD15_24420, LVD15_24715.
Succinate semialdehyde <=> Succinate. Succinate semialdehyde + NADP+ + H2O <=> Succinate + NADPH + H+ (R00714, EC 1.2.1.16, 1.2.1.79). Catalysed by succinate-semialdehyde dehydrogenase / glutarate-semialdehyde dehydrogenase: LVD15_24420, LVD15_24715.
(S)-3-Hydroxybutanoyl-CoA <=> Acetoacetyl-CoA. (S)-3-Hydroxybutanoyl-CoA + NADP+ <=> Acetoacetyl-CoA + NADPH + H+ (R01976, EC 1.1.1.157). Catalysed by 3-hydroxybutyryl-CoA dehydrogenase: LVD15_05330, LVD15_05815, LVD15_19930.
L-Glutamate <=> L-Glutamine. 2 L-Glutamate + NADP+ <=> L-Glutamine + 2-Oxoglutarate + NADPH + H+ (R00114, EC 1.4.1.13). Catalysed by glutamate synthase (NADPH) large chain: gltB; glutamate synthase (NADPH) small chain: LVD15_09385.
L-Glutamate <=> 2-Oxoglutarate. L-Glutamate + NAD+ + H2O <=> 2-Oxoglutarate + Ammonia + NADH + H+ (R00243, EC 1.4.1.3). Catalysed by glutamate dehydrogenase (NAD(P)+): LVD15_05980.
2-Oxoglutarate <=> Succinyl-CoA. 2-Oxoglutarate + CoA + NAD+ <=> Succinyl-CoA + CO2 + NADH + H+ (R08549, EC 1.2.1.105). Catalysed by 2-oxoglutarate dehydrogenase E1 component: LVD15_06030; dihydrolipoyl dehydrogenase: lpdA, LVD15_25775; 2-oxoglutarate dehydrogenase E2 component (dihydrolipoamide succinyltransferase): odhB (LVD15_06035), LVD15_13775.
L-Glutamate <=> L-Glutamyl-tRNA(Glu). tRNA(Glu) + L-Glutamate + ATP <=> L-Glutamyl-tRNA(Glu) + Diphosphate + AMP (R05578, EC 6.1.1.17). Catalysed by glutamyl-tRNA synthetase: gltX (LVD15_05345).
L-Glutamyl-tRNA(Glu) <=> (S)-4-Amino-5-oxopentanoate. L-Glutamyl-tRNA(Glu) + NADPH + H+ <=> (S)-4-Amino-5-oxopentanoate + tRNA(Glu) + NADP+ (R04109, EC 1.2.1.70). Catalysed by glutamyl-tRNA reductase: hemA (LVD15_13300), hemA (LVD15_24890).
(S)-4-Amino-5-oxopentanoate <=> 5-Aminolevulinate. 5-Aminolevulinate <=> (S)-4-Amino-5-oxopentanoate (R02272, EC 5.4.3.8). Catalysed by glutamate-1-semialdehyde 2,1-aminomutase: hemL (LVD15_15565).
5-Aminolevulinate <=> Porphobilinogen. 2 5-Aminolevulinate <=> Porphobilinogen + 2 H2O (R00036, EC 4.2.1.24). Catalysed by porphobilinogen synthase: hemB (LVD15_09305).
Porphobilinogen <=> Hydroxymethylbilane. 4 Porphobilinogen + H2O <=> Hydroxymethylbilane + 4 Ammonia (R00084, EC 2.5.1.61). Catalysed by hydroxymethylbilane synthase: hemC (LVD15_10965).
Hydroxymethylbilane <=> Uroporphyrinogen III. Hydroxymethylbilane <=> Uroporphyrinogen III + H2O (R03165, EC 4.2.1.75). Catalysed by uroporphyrinogen-III synthase: LVD15_08685.
Uroporphyrinogen III <=> Precorrin 2. 2 S-Adenosyl-L-methionine + Uroporphyrinogen III <=> 2 S-Adenosyl-L-homocysteine + Precorrin 2 (R03194, EC 2.1.1.107). Catalysed by uroporphyrin-III C-methyltransferase: cobA (LVD15_12250).
3-Phospho-D-glycerate <=> 3-Phosphonooxypyruvate. 3-Phospho-D-glycerate + NAD+ <=> 3-Phosphonooxypyruvate + NADH + H+ (R01513, EC 1.1.1.95). Catalysed by D-3-phosphoglycerate dehydrogenase / 2-oxoglutarate reductase: LVD15_13460, serA (LVD15_19795).
D-Glyceraldehyde 3-phosphate <=> 3-Phospho-D-glycerate. D-Glyceraldehyde 3-phosphate + NADP+ + H2O <=> 3-Phospho-D-glycerate + NADPH + H+ (R01058, EC 1.2.1.9). Catalysed by glyceraldehyde-3-phosphate dehydrogenase (NADP+): LVD15_17215.
Glycerone phosphate <=> Methylglyoxal. Glycerone phosphate <=> Methylglyoxal + Orthophosphate (R01016, EC 4.2.3.3). Catalysed by methylglyoxal synthase: LVD15_20580.
D-Fructose 6-phosphate <=> D-Fructose 1,6-bisphosphate. Diphosphate + D-Fructose 6-phosphate <=> Orthophosphate + D-Fructose 1,6-bisphosphate (R00764, EC 2.7.1.90). Catalysed by ATP-dependent phosphofructokinase / diphosphate-dependent phosphofructokinase: LVD15_07430.
D-Ribose 5-phosphate <=> 5-Phospho-alpha-D-ribose 1-diphosphate. ATP + D-Ribose 5-phosphate <=> AMP + 5-Phospho-alpha-D-ribose 1-diphosphate (R01049, EC 2.7.6.1). Catalysed by ribose-phosphate pyrophosphokinase: prs (LVD15_13365), LVD15_13575.
L-Serine <=> O-Acetyl-L-serine. L-Serine + Acetyl-CoA <=> O-Acetyl-L-serine + CoA (R00586, EC 2.3.1.30). Catalysed by serine O-acetyltransferase: LVD15_05880, LVD15_14785.
2-Phospho-D-glycerate <=> 3-Phospho-D-glycerate (R01518, EC 5.4.2.12). Catalysed by 2,3-bisphosphoglycerate-independent phosphoglycerate mutase: gpmI (LVD15_06930).
alpha-D-Glucose 6-phosphate <=> beta-D-Fructose 6-phosphate (R02740, EC 5.3.1.9). Catalysed by glucose-6-phosphate isomerase: pgi.
Homogentisate <=> 4-Maleylacetoacetate. Homogentisate + Oxygen <=> 4-Maleylacetoacetate (R02519, EC 1.13.11.5). Catalysed by homogentisate 1,2-dioxygenase: LVD15_09280.
4-Hydroxybenzoate <=> 4-Hydroxybenzoyl-CoA. 4-Hydroxybenzoyl-CoA + H2O <=> 4-Hydroxybenzoate + CoA (R01301, EC 3.1.2.23). Catalysed by 4-hydroxybenzoyl-CoA thioesterase: LVD15_01550.
D-Gluconic acid <=> 6-Phospho-D-gluconate. ATP + D-Gluconic acid <=> ADP + 6-Phospho-D-gluconate (R01737, EC 2.7.1.12). Catalysed by gluconokinase: LVD15_16805.
L-Aspartate 4-semialdehyde <=> (2S,4S)-4-Hydroxy-2,3,4,5-tetrahydrodipicolinate. L-Aspartate 4-semialdehyde + Pyruvate <=> (2S,4S)-4-Hydroxy-2,3,4,5-tetrahydrodipicolinate + H2O (R10147, EC 4.3.3.7). Catalysed by 4-hydroxy-tetrahydrodipicolinate synthase: dapA (LVD15_20215).
3-Hydroxypimeloyl-CoA <=> 3-Oxopimeloyl-CoA. 3-Hydroxypimeloyl-CoA + NAD+ <=> 3-Oxopimeloyl-CoA + NADH + H+ (R05305, EC 1.1.1.35). Catalysed by 3-hydroxyacyl-CoA dehydrogenase: LVD15_06715, LVD15_17045.
3-Oxopimeloyl-CoA <=> Glutaryl-CoA. 3-Oxopimeloyl-CoA + CoA <=> Glutaryl-CoA + Acetyl-CoA (R05586, EC 2.3.1.16). Catalysed by acetyl-CoA acyltransferase: LVD15_06720, LVD15_17050.
Xanthine <=> Urate. Xanthine + NAD+ + H2O <=> Urate + NADH + H+ (R02103, EC 1.17.1.4). Catalysed by xanthine dehydrogenase YagR molybdenum-binding subunit: LVD15_15435; xanthine dehydrogenase YagS FAD-binding subunit: LVD15_15430; xanthine dehydrogenase YagT iron-sulfur-binding subunit: LVD15_15425.
Ammonia <=> L-Glutamine. ATP + L-Glutamate + Ammonia <=> ADP + Orthophosphate + L-Glutamine (R00253, EC 6.3.1.2). Catalysed by glutamine synthetase: LVD15_00970, LVD15_12560.
3'-Phosphoadenylyl sulfate <=> Adenylyl sulfate. 3'-Phosphoadenylyl sulfate + H2O <=> Adenylyl sulfate + Orthophosphate (R00508, EC 3.1.3.7). Catalysed by 3'(2'), 5'-bisphosphate nucleotidase: cysQ (LVD15_05840); bifunctional oligoribonuclease and PAP phosphatase NrnA: LVD15_09905, LVD15_13830.
O-Succinyl-L-homoserine + Hydrogen sulfide <=> L-Homocysteine + Succinate (R01288, EC 2.5.1.-). Catalysed by O-succinylhomoserine sulfhydrylase: LVD15_12260.
Thiosulfate <=> Sulfite. Thiosulfate + Cyanide ion <=> Sulfite + Thiocyanate (R01931, EC 2.8.1.1). Catalysed by thiosulfate sulfurtransferase: LVD15_26040.
UDP-glucose <=> UDP-glucuronate. UDP-glucose + H2O + 2 NAD+ <=> UDP-glucuronate + 2 NADH + 2 H+ (R00286, EC 1.1.1.22). Catalysed by UDPglucose 6-dehydrogenase: LVD15_06805.
(R)-Lactate <=> Pyruvate. (R)-Lactate + NAD+ <=> Pyruvate + NADH + H+ (R00704, EC 1.1.1.28). Catalysed by D-lactate dehydrogenase: LVD15_25270.
Ethanol <=> Acetaldehyde. Ethanol + NADP+ <=> Acetaldehyde + NADPH + H+ (R00746, EC 1.1.1.2). Catalysed by alcohol dehydrogenase (NADP+): LVD15_20795, LVD15_24140.
D-Fructose 1-phosphate <=> Glycerone phosphate. D-Fructose 1-phosphate <=> Glycerone phosphate + D-Glyceraldehyde (R02568, EC 4.1.2.13). Catalysed by fructose-bisphosphate aldolase, class II: fbaA.
D-Glucose 1-phosphate <=> alpha-D-Glucose. D-Glucose 1-phosphate + H2O <=> alpha-D-Glucose + Orthophosphate (R00947, EC 3.1.3.10). Catalysed by glucose-1-phosphatase: LVD15_17760.
alpha-D-Glucose <=> beta-D-Glucose (R01602, EC 5.1.3.3). Catalysed by aldose 1-epimerase: LVD15_01455.
beta-D-Glucose <=> D-Glucono-1,5-lactone. beta-D-Glucose + NAD+ <=> D-Glucono-1,5-lactone + NADH + H+ (R01520, EC 1.1.1.47). Catalysed by glucose 1-dehydrogenase: LVD15_14270, LVD15_20850.
D-Glucono-1,5-lactone <=> D-Gluconic acid. D-Glucono-1,5-lactone + H2O <=> D-Gluconic acid (R01519, EC 3.1.1.17). Catalysed by gluconolactonase: LVD15_13790.
beta-D-Glucose <=> D-Glucono-1,5-lactone. beta-D-Glucose + NADP+ <=> D-Glucono-1,5-lactone + NADPH + H+ (R01521, EC 1.1.1.47). Catalysed by glucose 1-dehydrogenase: LVD15_14270, LVD15_20850.
beta-D-Glucose <=> beta-D-Glucose 6-phosphate. ATP + beta-D-Glucose <=> ADP + beta-D-Glucose 6-phosphate (R01600, EC 2.7.1.2). Catalysed by glucokinase: LVD15_00685, LVD15_19225, LVD15_20560.
beta-D-Glucose <=> beta-D-Glucose 6-phosphate. Polyphosphate + beta-D-Glucose <=> Polyphosphate + beta-D-Glucose 6-phosphate (R02187, EC 2.7.1.63). Catalysed by polyphosphate glucokinase: LVD15_20430.
alpha-D-Glucose <=> alpha-D-Glucose 6-phosphate. ATP + alpha-D-Glucose <=> ADP + alpha-D-Glucose 6-phosphate (R01786, EC 2.7.1.2). Catalysed by glucokinase: LVD15_00685, LVD15_19225, LVD15_20560.
alpha-D-Glucose <=> alpha-D-Glucose 6-phosphate. Polyphosphate + alpha-D-Glucose <=> Polyphosphate + alpha-D-Glucose 6-phosphate (R02189, EC 2.7.1.63). Catalysed by polyphosphate glucokinase: LVD15_20430.
D-Glucose 1-phosphate <=> alpha-D-Glucose 6-phosphate (R00959, EC 5.4.2.2). Catalysed by phosphoglucomutase: LVD15_16305.
Butanoyl-CoA <=> Crotonoyl-CoA. Butanoyl-CoA + FAD <=> FADH2 + Crotonoyl-CoA (R01175, EC 1.3.8.1). Catalysed by butyryl-CoA dehydrogenase: LVD15_06800.
Benzoyl phosphate <=> Benzoate. Benzoyl phosphate + H2O <=> Benzoate + Orthophosphate (R01421, EC 3.6.1.7). Catalysed by acylphosphatase: LVD15_05565.
Cholesterol <=> Cholest-4-en-3-one. Cholesterol + Oxygen <=> Cholest-4-en-3-one + Hydrogen peroxide (R01459, EC 1.1.3.6). Catalysed by cholesterol oxidase: LVD15_22135.
D-Glucuronate <=> D-Fructuronate (R01482, EC 5.3.1.12). Catalysed by glucuronate isomerase: uxaC.
Pyridoxine <=> Pyridoxal. Pyridoxine + NADP+ <=> Pyridoxal + NADPH + H+ (R01708, EC 1.1.1.65). Catalysed by pyridoxine 4-dehydrogenase: LVD15_15385.
Pyridoxamine <=> Pyridoxal. Pyridoxamine + H2O + Oxygen <=> Pyridoxal + Ammonia + Hydrogen peroxide (R01710, EC 1.4.3.5). Catalysed by pyridoxamine 5'-phosphate oxidase: pdxH (LVD15_20275).
Pyridoxine <=> Pyridoxal. Pyridoxine + Oxygen <=> Pyridoxal + Hydrogen peroxide (R01711, EC 1.4.3.5). Catalysed by pyridoxamine 5'-phosphate oxidase: pdxH.
L-Homoserine <=> O-Phospho-L-homoserine. ATP + L-Homoserine <=> ADP + O-Phospho-L-homoserine (R01771, EC 2.7.1.39). Catalysed by homoserine kinase: LVD15_06300.
O-Phospho-L-homoserine <=> L-Threonine. O-Phospho-L-homoserine + H2O <=> L-Threonine + Orthophosphate (R01466, EC 4.2.3.1). Catalysed by threonine synthase: thrC (LVD15_06305).
L-Threonine <=> Glycine. L-Threonine <=> Glycine + Acetaldehyde (R00751, EC 4.1.2.48). Catalysed by threonine aldolase: LVD15_10020.
L-Homoserine <=> L-Aspartate 4-semialdehyde. L-Homoserine + NAD+ <=> L-Aspartate 4-semialdehyde + NADH + H+ (R01773, EC 1.1.1.3). Catalysed by homoserine dehydrogenase: LVD15_09600; bifunctional aspartokinase / homoserine dehydrogenase 1: thrA.
L-Homoserine <=> L-Aspartate 4-semialdehyde. L-Homoserine + NADP+ <=> L-Aspartate 4-semialdehyde + NADPH + H+ (R01775, EC 1.1.1.3). Catalysed by homoserine dehydrogenase: LVD15_09600; bifunctional aspartokinase / homoserine dehydrogenase 1: thrA.
L-Homoserine <=> O-Succinyl-L-homoserine. Succinyl-CoA + L-Homoserine <=> CoA + O-Succinyl-L-homoserine (R01777, EC 2.3.1.46). Catalysed by homoserine O-acetyltransferase/O-succinyltransferase: metX (LVD15_09605).
epsilon-Caprolactone <=> 6-Hydroxyhexanoic acid. epsilon-Caprolactone + H2O <=> 6-Hydroxyhexanoic acid (R03751, EC 3.1.1.17). Catalysed by gluconolactonase: LVD15_13790.
LL-2,6-Diaminoheptanedioate <=> meso-2,6-Diaminoheptanedioate (R02735, EC 5.1.1.7). Catalysed by diaminopimelate epimerase: dapF (LVD15_05235).
meso-2,6-Diaminoheptanedioate <=> L-Lysine. meso-2,6-Diaminoheptanedioate <=> L-Lysine + CO2 (R00451, EC 4.1.1.20). Catalysed by diaminopimelate decarboxylase: lysA (LVD15_06460), LVD15_23545.
D-Allose 6-phosphate <=> D-Allulose 6-phosphate (R09030, EC 5.3.1.6). Catalysed by ribose 5-phosphate isomerase B: rpiB, LVD15_26630.
3-Hydroxy-3-(4-methylpent-3-en-1-yl)glutaryl-CoA <=> 7-Methyl-3-oxo-6-octenoyl-CoA. 3-Hydroxy-3-(4-methylpent-3-en-1-yl)glutaryl-CoA <=> 7-Methyl-3-oxo-6-octenoyl-CoA + Acetate (R08090, EC 4.1.3.4). Catalysed by hydroxymethylglutaryl-CoA lyase: LVD15_22500.
7-Methyl-3-oxo-6-octenoyl-CoA <=> 5-Methylhex-4-enoyl-CoA + Acetyl-CoA. 7-Methyl-3-oxo-6-octenoyl-CoA + CoA <=> 5-Methylhex-4-enoyl-CoA + Acetyl-CoA (R08091, EC 2.3.1.16). Catalysed by acetyl-CoA acyltransferase: LVD15_06720, LVD15_17050.
(2E)-5-Methylhexa-2,4-dienoyl-CoA <=> 3-Hydroxy-5-methylhex-4-enoyl-CoA. (2E)-5-Methylhexa-2,4-dienoyl-CoA + H2O <=> 3-Hydroxy-5-methylhex-4-enoyl-CoA (R08093, EC 4.2.1.17). Catalysed by enoyl-CoA hydratase: LVD15_13070.
5-Methyl-3-oxo-4-hexenoyl-CoA <=> 3-Methylcrotonyl-CoA. 5-Methyl-3-oxo-4-hexenoyl-CoA + CoA <=> 3-Methylcrotonyl-CoA + Acetyl-CoA (R08095, EC 2.3.1.16). Catalysed by acetyl-CoA acyltransferase: LVD15_06720, LVD15_17050.
O-Phospho-L-serine <=> 3-Phosphonooxypyruvate. O-Phospho-L-serine + 2-Oxoglutarate <=> 3-Phosphonooxypyruvate + L-Glutamate (R04173, EC 2.6.1.52). Catalysed by phosphoserine aminotransferase: LVD15_20250.
2,3,4,5-Tetrahydrodipicolinate <=> (2S,4S)-4-Hydroxy-2,3,4,5-tetrahydrodipicolinate. 2,3,4,5-Tetrahydrodipicolinate + NAD+ + H2O <=> (2S,4S)-4-Hydroxy-2,3,4,5-tetrahydrodipicolinate + NADH + H+ (R04198, EC 1.17.1.8). Catalysed by 4-hydroxy-tetrahydrodipicolinate reductase: dapB (LVD15_24670).
2,3,4,5-Tetrahydrodipicolinate <=> (2S,4S)-4-Hydroxy-2,3,4,5-tetrahydrodipicolinate. 2,3,4,5-Tetrahydrodipicolinate + NADP+ + H2O <=> (2S,4S)-4-Hydroxy-2,3,4,5-tetrahydrodipicolinate + NADPH + H+ (R04199, EC 1.17.1.8). Catalysed by 4-hydroxy-tetrahydrodipicolinate reductase: dapB.
N-Succinyl-LL-2,6-diaminoheptanedioate <=> N-Succinyl-2-L-amino-6-oxoheptanedioate. N-Succinyl-LL-2,6-diaminoheptanedioate + 2-Oxoglutarate <=> N-Succinyl-2-L-amino-6-oxoheptanedioate + L-Glutamate (R04475, EC 2.6.1.17). Catalysed by acetylornithine/N-succinyldiaminopimelate aminotransferase: LVD15_13600, LVD15_14545, LVD15_24905.
Chloroacetic acid <=> Glycolate. Chloroacetic acid + H2O <=> Glycolate + Hydrochloric acid (R05287, EC 3.8.1.2). Catalysed by 2-haloacid dehalogenase: LVD15_21075.
Benzoylacetyl-CoA <=> Benzoyl-CoA. Benzoylacetyl-CoA + CoA <=> Benzoyl-CoA + Acetyl-CoA (R05506, EC 2.3.1.16). Catalysed by acetyl-CoA acyltransferase: LVD15_06720, LVD15_17050.
D-Mannonate <=> 2-Dehydro-3-deoxy-D-gluconate. D-Mannonate <=> 2-Dehydro-3-deoxy-D-gluconate + H2O (R05606, EC 4.2.1.8). Catalysed by mannonate dehydratase: uxuA (LVD15_02765).
Trinitrotoluene <=> 4-Hydroxylamino-2,6-dinitrotoluene. Trinitrotoluene + 2 NADPH + 2 H+ <=> 4-Hydroxylamino-2,6-dinitrotoluene + 2 NADP+ + H2O (R08014, EC 1.-.-.-). Catalysed by N-ethylmaleimide reductase: LVD15_26305.
Trinitrotoluene <=> 4-Hydroxylamino-2,6-dinitrotoluene. Trinitrotoluene + 2 NADH + 2 H+ <=> 4-Hydroxylamino-2,6-dinitrotoluene + 2 NAD+ + H2O (R08017, EC 1.-.-.-). Catalysed by N-ethylmaleimide reductase: LVD15_26305.
Trinitrotoluene <=> 2-Hydroxylamino-4,6-dinitrotoluene. Trinitrotoluene + 2 NADH + 2 H+ <=> 2-Hydroxylamino-4,6-dinitrotoluene + 2 NAD+ + H2O (R08042, EC 1.-.-.-). Catalysed by N-ethylmaleimide reductase: LVD15_26305.
L-Fucose <=> L-Fucono-1,5-lactone. L-Fucose + NAD+ <=> L-Fucono-1,5-lactone + NADH + H+ (R08926, EC 1.1.1.122). Catalysed by D-threo-aldose 1-dehydrogenase: LVD15_17260, LVD15_24250.
3,24-Dioxocholest-4-en-26-oyl-CoA <=> 3-Oxochol-4-en-24-oyl-CoA. 3,24-Dioxocholest-4-en-26-oyl-CoA + CoA <=> 3-Oxochol-4-en-24-oyl-CoA + Propanoyl-CoA (R13467, EC 2.3.1.16). Catalysed by acetyl-CoA acyltransferase: LVD15_06720, LVD15_17050.
3,22-Dioxochol-4-en-24-oyl-CoA <=> 3-Oxopregnene-20-carboxyl-CoA. 3,22-Dioxochol-4-en-24-oyl-CoA + CoA <=> 3-Oxopregnene-20-carboxyl-CoA + Acetyl-CoA (R13471, EC 2.3.1.16). Catalysed by acetyl-CoA acyltransferase: LVD15_06720, LVD15_17050.
3-[(3aS,4S,5R,7aS)-5-Hydroxy-7a-methyl-1-oxooctahydro-1H-inden-4-yl]-3-oxopropanoyl-CoA <=> (3aS,4S,5R,7aS)-5-Hydroxy-7a-methyl-1-oxooctahydro-1H-indene-4-carboxyl-CoA + Acetyl-CoA. 3-[(3aS,4S,5R,7aS)-5-Hydroxy-7a-methyl-1-oxooctahydro-1H-inden-4-yl]-3-oxopropanoyl-CoA + CoA <=> (3aS,4S,5R,7aS)-5-Hydroxy-7a-methyl-1-oxooctahydro-1H-indene-4-carboxyl-CoA + Acetyl-CoA (R13479, EC 2.3.1.16). Catalysed by acetyl-CoA acyltransferase: LVD15_06720, LVD15_17050.
9-Carboxy-6-methyl-3,7-dioxononanoyl-CoA <=> 7-Carboxy-4-methyl-5-oxoheptanoyl-CoA. 9-Carboxy-6-methyl-3,7-dioxononanoyl-CoA + CoA <=> 7-Carboxy-4-methyl-5-oxoheptanoyl-CoA + Acetyl-CoA (R13483, EC 2.3.1.16). Catalysed by acetyl-CoA acyltransferase: LVD15_06720, LVD15_17050.

Other genes on the map:
kduI (LVD15_01675): 5-dehydro-4-deoxy-D-glucuronate isomerase [K01815; EC 5.3.1.17]
LVD15_10550: (2Fe-2S)-binding protein [K04755]

Modules complete in this genome:
Formaldehyde assimilation, ribulose monophosphate pathway (M00345)
Pentose phosphate pathway (Pentose phosphate cycle) (M00004)
Pentose phosphate pathway, oxidative phase, glucose-6P => ribulose-5P (M00006)
Pentose phosphate pathway, non-oxidative phase, fructose-6P => ribose-5P (M00007)
Galacturonate degradation, bacteria, galacturonate => pyruvate + glyceraldehyde-3P (M00631)
CAM (Crassulacean acid metabolism), dark (M00168)

Related pathways:
Glycolysis / Gluconeogenesis; Citrate cycle (TCA cycle); Pentose phosphate pathway; Fructose and mannose metabolism; Ascorbate and aldarate metabolism; Purine metabolism; Glycine, serine and threonine metabolism; Lysine biosynthesis; Lysine degradation; Tyrosine metabolism; Phenylalanine metabolism; Chlorocyclohexane and chlorobenzene degradation; Benzoate degradation; Fluorobenzoate degradation; Inositol phosphate metabolism; Pyruvate metabolism; Xylene degradation; Toluene degradation; Aminobenzoate degradation; Glyoxylate and dicarboxylate metabolism; Nitrotoluene degradation; Styrene degradation; Methane metabolism; Carbon fixation by Calvin cycle; Other carbon fixation pathways; Vitamin B6 metabolism; Nicotinate and nicotinamide metabolism; Pinene, camphor and geraniol degradation; Nitrogen metabolism; Sulfur metabolism; Caprolactam degradation
